1400147.3 (emmamglass/ProbioticsAndWomensHealth): Propanoate metabolism
Organism: Enterobacter cloacae UCI 24
9 reactions and 15 genes.
The model file names no subsystems; reactions are grouped by the subsystem or pathway that their identifiers have in BiGG, VMH, KEGG or MetaCyc, so a group may be only a fragment of its pathway.
Identifiers like ecln:ECNIH4_03285 are KEGG genes, often of other species, which seem to stand in for this genome's matching genes.

reaction | equation | compartment | EC | gene rule | PMID
2-Oxobutanoate formate lyase | CoA + 2-Oxobutyrate <-> Propionyl-CoA + Formate | cytosol | 2.3.1.-, 2.3.1.54 | ecln:ECNIH4_03285 or psts:E05_10490 or ecln:ECNIH4_15035 or ecln:ECNIH4_15520 | -
Propionyladenylate:Coa Propionyltransferase | CoA + Propionyladenylate <-> AMP + H+ + Propionyl-CoA | cytosol | 6.2.1.1, 6.2.1.17 | hyb:Q5W_03760 or end:A4308_01175 or lok:Loa_02491 | -
PTAALT-RXN | Phosphate + Propionyl-CoA <-> CoA + Propionyl phosphate | cytosol | 2.3.1.-, 2.3.1.222, 2.3.1.8 | ecln:ECNIH4_07125 | -
ATP:propanoate phosphotransferase | Propionate + ATP <-> Propionyl phosphate + ADP | cytosol | 2.7.2.1, 2.7.2.15 | achr:C2U31_11105 or eno:ECENHK_19385 or ecln:ECNIH4_07130 | -
Propanoate:CoA ligase (ADP-forming) | Propionate + ATP + CoA <-> ADP + Phosphate + Propionyl-CoA | cytosol | 6.2.1.13 | tag:Tagg_0726 | -
ATP:propanoate adenyltransferase | ATP + Propionate -> Propionyladenylate + PPi | cytosol | 6.2.1.1, 6.2.1.17 | hyb:Q5W_03760 or end:A4308_01175 or lok:Loa_02491 | -
2-Methylisocitrate Dehydratase | cis-2-Methylaconitate + H2O <-> Methylisocitrate | cytosol | 4.2.1.99 | ecln:ECNIH4_18985 | -
Glycerone-Phosphate Phosphate-Lyase (Methylglyoxal-Forming) | Glycerone-phosphate -> Phosphate + 2-Oxopropanal | cytosol | 4.2.3.3 | ecln:ECNIH4_14775 | -
R02528 | 2-Oxopropanal + NADPH + H+ <-> Acetol + NADP | cytosol | 1.1.1.- | ecln:ECNIH4_03910 | -